One subsystem of 1496.2358.PATRIC.KEGGprot.bhi (csbl/cdifficile_diet_interactions), a genome-scale metabolic model of an organism or community that the file does not name: 5 reactions and 7 genes.
The model file names no subsystems; reactions are grouped by the subsystem or pathway that their identifiers have in BiGG, VMH, KEGG or MetaCyc, so a group may be only a fragment of its pathway.
Identifiers like toc:Toce_0214 are KEGG genes, often of other species, which seem to stand in for this genome's matching genes.

1. 3,4-Dihydroxyphenylglycolaldehyde Reductase, EC 1.1.1.1
   3,4-Dihydroxymandelaldehyde + NADH + H+ <=> 3,4-Dihydroxyphenylethyleneglycol + NAD  (cytosol)
   Genes: toc:Toce_0214 or cdf:CD630_03340 or pdc:CDIF630_03250 or pdc:CDIF630_03291 or phy:AJ81_06075

2. 3-Fumarylpyruvate Fumarylhydrolase, EC 3.7.1.-, 3.7.1.20, 3.7.1.5
   3-Fumarylpyruvate + H2O => Pyruvate + H+ + Fumarate  (cytosol)
   Genes: aqt:FN924_17550 or gej:A0V43_04730

3. Homogentisate:oxygen 1,2-oxidoreductase (decyclizing), EC 1.13.11.5
   O2 + Homogentisate => 4-Maleylacetoacetate + H+  (cytosol)

4. 4-Maleylacetoacetate cis-trans-isomerase, EC 5.2.1.2
   4-Maleylacetoacetate <=> Fumarylacetoacetate  (cytosol)

5. 4-Fumarylacetoacetate Fumarylhydrolase, EC 3.7.1.2
   Fumarylacetoacetate + H2O => H+ + Fumarate + Acetoacetate  (cytosol)

Genes: toc:Toce_0214, cdf:CD630_03340, pdc:CDIF630_03250, pdc:CDIF630_03291, phy:AJ81_06075, aqt:FN924_17550, gej:A0V43_04730

Subsystem: Tyrosine metabolism